Fructose and mannose metabolism in Tropheryma whipplei TW08/27
Subsystem of 218496.4 (emmamglass/PATHGENN), a genome-scale metabolic model of Tropheryma whipplei TW08/27. It holds 4 reactions and 5 genes.
The model file names no subsystems; reactions are grouped by the subsystem or pathway that their identifiers have in BiGG, VMH, KEGG or MetaCyc, so a group may be only a fragment of its pathway.
The model names genes by KEGG entries, such as twh:TWT_356. These are probably homologs, not this organism's own genes.

1. Mannose-1-Phosphate Guanylyltransferase (rxn33633_c), EC 2.7.7.13
   D-Mannose1-phosphate + GTP → GDP-mannose + PPi  (cytosol)
   Genes: twh:TWT_356

2. D-Mannose 6-phosphate 1,6-phosphomutase (rxn32754_c), EC 5.4.2.8
   D-Mannose1-phosphate ⇌ D-mannose-6-phosphate  (cytosol)
   Genes: twh:TWT_127 or twh:TWT_017

3. D-mannose-6-phosphate aldose-ketose-isomerase (rxn32684_c), EC 5.3.1.8
   D-mannose-6-phosphate ⇌ 6-O-phosphonato-beta-D-fructofuranose  (cytosol)
   Genes: twh:TWT_122

4. D-Allose-6-Phosphate Aldose-Ketose-Isomerase (rxn08113_c), EC 5.3.1.-
   D-Allose 6-phosphate ⇌ Allulose 6-phosphate  (cytosol)
   Genes: tws:TW373

Genes: twh:TWT_122, twh:TWT_356, twh:TWT_127, twh:TWT_017, tws:TW373